Taurine and hypotaurine metabolism in Clostridium botulinum A str. ATCC 3502
Subsystem of Path2Models BMID000000141940, a genome-scale metabolic model of Clostridium botulinum A str. ATCC 3502. It holds 5 reactions and 12 genes.
The model assigns no subsystems; reactions are grouped by the KEGG pathway of their KEGG reaction, so a group may be only a fragment of its pathway. Arrows are two-way because the pipeline did not curate directions.

1. L-glutamate:NAD+ oxidoreductase (deaminating) (MNXR32818_i), EC 1.4.1.2, 1.4.1.3, 1.4.1.4
   H2O + NAD(+) + L-glutamate <-> H(+) + NADH(2-) + NH4(+) + 2-oxoglutarate  (intracellular)
   Genes: gluD [CBO1811] or CBO_RS05195 [CBO1014] or gltA [CBO1645] or CBO_RS08835 [CBO1804] or CBO_RS11720 [CBO2399] or gltA [CBO3304] or MetaCyc_GJ72_1871_MONOMER

2. acetyl-CoA:phosphate acetyltransferase (MNXR4502_i), EC 2.3.1.8
   CoA + acetyl phosphate(2-) <-> acetyl-CoA(4-) + phosphate  (intracellular)
   Genes: CBO_RS10295 [CBO2107] or pta [CBO2459] or MetaCyc_GJ72_2533_MONOMER

3. 3-Sulfo-L-alanine carboxy-lyase (taurine-forming) (MNXR3211_i), EC 4.1.1.-, 4.1.1.15, 4.1.1.29
   H(+) + L-cysteate(1-) <-> CO(2) + taurine  (intracellular)
   Genes: gad [CBO1917]

4. 3-Sulfino-L-alanine carboxy-lyase (MNXR215_i), EC 4.1.1.15, 4.1.1.29
   H(+) + 3-sulfino-L-alanine <-> CO(2) + hypotaurine zwitterion  (intracellular)
   Genes: gad [CBO1917]

5. ATP:acetate phosphotransferase (MNXR390_i), EC 2.7.2.1, 2.7.2.15
   acetyl phosphate(2-) + ADP <-> acetate + ATP  (intracellular)
   Genes: CBO_RS12025 [CBO2458] or MetaCyc_GJ72_2532_MONOMER

Genes: gluD, CBO_RS05195, gltA, CBO_RS08835, CBO_RS11720, MetaCyc_GJ72_1871_MONOMER, CBO_RS10295, pta, MetaCyc_GJ72_2533_MONOMER, gad, CBO_RS12025, MetaCyc_GJ72_2532_MONOMER